Chloroalkane and chloroalkene degradation in Merdimonas faecis (metagenomic species pangenome msp_0379)
Subsystem of Gut microbiome atlas model msp_0379, a genome-scale metabolic model of Merdimonas faecis (metagenomic species pangenome msp_0379). It holds 8 reactions.
The model file names no subsystems; reactions are grouped by the subsystem or pathway that their identifiers have in BiGG, VMH, KEGG or MetaCyc, so a group may be only a fragment of its pathway.

reaction | equation | compartment | EC | gene rule | PMID
rxn03596: 1,2-Dichloroethane halidohydrolase | H2O + Dutch liquid ⇌ H+ + Cl- + 2-Chloroethanol | cytosol | 3.8.1.5 | - | -
rxn03668: trans-1,3-Dichloropropene chlorohydrolase | H2O + trans-1,3-Dichloropropene ⇌ H+ + Cl- + trans-3-Chloro-2-propene-1-ol | cytosol | 3.8.1.5 | - | -
rxn03669: cis-1,3-Dichloropropene chlorohydrolase | H2O + cis-1,3-Dichloropropene ⇌ H+ + Cl- + cis-3-Chloro-2-propene-1-ol | cytosol | 3.8.1.5 | - | -
rxn14089: cis-3-Chloro-2-propene-1-ol:NAD+ oxidoreductase | NAD + cis-3-Chloro-2-propene-1-ol ⇌ NADH + H+ + cis-3-Chloroallyl aldehyde | cytosol | 1.1.1.1 | - | -
rxn06890 | H2O + cis-3-Chloroallyl aldehyde → 3 H+ + cis-3-Chloroacrylic acid | cytosol | 1.2.1.3 | - | -
rxn14054: trans-3-Chloro-2-propene-1-ol:NAD+ oxidoreductase | NAD + trans-3-Chloro-2-propene-1-ol ⇌ NADH + H+ + 3-Chloroallyl aldehyde | cytosol | 1.1.1.1 | - | -
rxn03552 | H2O + 3-Chloroallyl aldehyde → 3 H+ + trans-3-Chloroacrylic acid | cytosol | 1.2.1.3 | - | -
rxn03598: Chloroacetaldehyde:NAD+ oxidoreductase | H2O + NAD + 2-Chloroethanal → NADH + 2 H+ + Chloroacetic acid | cytosol | 1.2.1.3 | - | -